cleanWorkspace (franciscozorrilla/Chalmers-iGEM2018): Beta oxidation of di-unsaturated fatty acids (n-6) (peroxisomal)
Organism: an organism or community that the file does not name
19 reactions.

- linoleoyl-CoA + oxygen → H2O2 + trans,cis,cis-2,9,12-octadecatrienoyl-CoA in the system. HMR_3301 (EC 1.3.3.6), no gene assigned.
- H2O + trans,cis,cis-2,9,12-octadecatrienoyl-CoA → (3S)-3-hydroxylinoleoyl-CoA in the system. HMR_3302 (EC 4.2.1.17), no gene assigned.
- (3S)-3-hydroxylinoleoyl-CoA + NAD+ → 3-oxolinoleoyl-CoA + H+ + NADH in the system. HMR_3304 (EC 1.1.1.211, 1.1.1.35), no gene assigned.
- 3-oxolinoleoyl-CoA + CoA → acetyl-CoA + cis,cis-palmito-7,10-dienoyl-CoA in the system. HMR_3305 (EC 1.1.1.211, 2.3.1.16), no gene assigned.
- cis,cis-palmito-7,10-dienoyl-CoA + oxygen → H2O2 + trans,cis,cis-2,7,10-hexadecatrienoyl-CoA in the system. HMR_3306 (EC 1.3.3.6), no gene assigned.
- H2O + trans,cis,cis-2,7,10-hexadecatrienoyl-CoA → (3S)-3-hydroxy-cis,cis-palmito-7,10-dienoyl-CoA in the system. HMR_3307 (EC 4.2.1.17), no gene assigned.
- (3S)-3-hydroxy-cis,cis-palmito-7,10-dienoyl-CoA + NAD+ → 3-oxo-cis,cis-7,10-hexadecadienoyl-CoA + H+ + NADH in the system. HMR_3309 (EC 1.1.1.211, 1.1.1.35), no gene assigned.
- 3-oxo-cis,cis-7,10-hexadecadienoyl-CoA + CoA → acetyl-CoA + cis,cis-myristo-5,8-dienoyl-CoA in the system. HMR_3310 (EC 1.1.1.211, 2.3.1.16), no gene assigned.
- cis,cis-myristo-5,8-dienoyl-CoA + oxygen → H2O2 + trans-2-cis,cis-5,8-tetradecatrienoyl-CoA in the system. HMR_3311 (EC 1.3.3.6), no gene assigned.
- H2O + trans-2-cis,cis-5,8-tetradecatrienoyl-CoA → 3(S)-hydroxy-(5Z,8Z)-tetradecadienoyl-CoA in the system. HMR_3312 (EC 4.2.1.17), no gene assigned.
- 3(S)-hydroxy-(5Z,8Z)-tetradecadienoyl-CoA + NAD+ → 3-oxo-cis,cis-5,8-tetradecadienoyl-CoA + H+ + NADH in the system. HMR_3314 (EC 1.1.1.211, 1.1.1.35), no gene assigned.
- 3-oxo-cis,cis-5,8-tetradecadienoyl-CoA + CoA → acetyl-CoA + cis,cis-3,6-dodecadienoyl-CoA in the system. HMR_3315 (EC 1.1.1.211, 2.3.1.16), no gene assigned.
- cis,cis-3,6-dodecadienoyl-CoA + oxygen → H2O2 + trans,cis-lauro-2,6-dienoyl-CoA in the system. HMR_3316 (EC 5.3.3.8), no gene assigned.
- H2O + trans,cis-lauro-2,6-dienoyl-CoA → (3S)-3-hydroxydodec-cis-6-enoyl-CoA in the system. HMR_3317 (EC 4.2.1.17), no gene assigned.
- (3S)-3-hydroxydodec-cis-6-enoyl-CoA + NAD+ → 3-oxolaur-6-cis-enoyl-CoA + H+ + NADH in the system. HMR_3319 (EC 1.1.1.211, 1.1.1.35), no gene assigned.
- 3-oxolaur-6-cis-enoyl-CoA + CoA → 4-cis-decenoyl-CoA + acetyl-CoA in the system. HMR_3320 (EC 1.1.1.211, 2.3.1.16), no gene assigned.
- 4-cis-decenoyl-CoA → 2-trans-4-cis-decadienoyl-CoA + 2 H+ in the system. Acyl Coenzyme A Oxidase (EC 1.3.3.6), no gene assigned.
- 2-trans-4-cis-decadienoyl-CoA + NAD+ → H+ + NADH + trans-3-decenoyl-CoA in the system. 2, 4-Dienoyl Coenzyme A Reductase (NADPH) (EC 1.3.1.34), no gene assigned.
- (2E)-decenoyl-CoA ⇌ trans-3-decenoyl-CoA in the system. HMR_3323 (EC 5.3.3.8), no gene assigned.